AGORA2 Salmonella enterica subsp enterica serovar Enteritidis str CDC 2010K 1018: Cell wall biosynthesis
Organism: Salmonella enterica subsp enterica serovar Enteritidis str CDC 2010K 1018
35 reactions and 23 genes.

reaction | equation | compartment | EC | gene rule | PMID
Ethanolamine ammonia-lyase | Ethanolamine -> Acetaldehyde + Ammonium | cytosol | 4.3.1.7 | SEEE1018_RS39195 or SEEE1018_RS39200 | -
glucosamine-1-phosphate N-acetyltransferase | Acetyl-CoA + D-Glucosamine 1-phosphate -> N-Acetyl-D-glucosamine 1-phosphate + Coenzyme A + proton | cytosol | 2.3.1.157 | 885381.3.548_5_4.peg | -
glutamine synthetase (uaaAgld) | ATP + Ammonium + Undecaprenyl-diphospho-N-acetylmuramoyl-(N-acetylglucosamine)-L-alanyl-D-glutamyl-L-lysyl-D-alanyl-D-alanine -> ADP + proton + hydrogenphosphate + Undecaprenyl-diphospho-N-acetylmuramoyl-(N-acetylglucosamine)-L-alanyl-D-glutaminyl-L-lysyl-D-alanyl-D-alanine | cytosol | 6.3.1.2 | SEEE1018_RS25555 | -
Hexadecanoyl(palmitoyl)-glycerol-3-phosphate O-acyltransferase | Glycerol 3-phosphate + fa6coa,Iso-C16:0 CoA Isohexadecanoyl-CoA <-> 1-hexadecanoyl-sn-glycerol 3-phosphate + Coenzyme A | cytosol | - | SEEE1018_RS41170 or (SEEE1018_RS44035 and SEEE1018_RS32765) | -
phosphoglucosamine mutase | D-Glucosamine 1-phosphate <-> D-Glucosamine 6-phosphate | cytosol | 5.4.2.10 | 885381.3.4222_3.peg | -
Stearoyl-glycerol-3-phosphate O-acyltransferase | Glycerol 3-phosphate + Stearoyl-CoA (n-C18:0CoA) -> 1-octadecanoyl-sn-glycerol 3-phosphate + Coenzyme A | cytosol | - | SEEE1018_RS41170 or (SEEE1018_RS32765 and SEEE1018_RS44035) | -
Tetradecanoyl-CoA(myristoyl)-glycerol-3-phosphate O-acyltransferase | Glycerol 3-phosphate + Tetradecanoyl-CoA (n-C14:0CoA) <-> 1-tetradecanoyl-sn-glycerol 3-phosphate + Coenzyme A | cytosol | - | SEEE1018_RS41170 or (SEEE1018_RS44035 and SEEE1018_RS32765) | -
dTDP-4-amino-4,6-dideoxy-D-glucose transaminase | dTDP-4-dehydro-6-deoxy-alpha-D-glucose(2-) + L-glutamate -> 2-Oxoglutarate + dTDP-4-amino-4,6-dideoxy-D-galactose | cytosol | 2.6.1.59 | SEEE1018_RS42635 | -
dTDP-4-amino-4,6-dideoxy-D-glucose acetyltransferase | Acetyl-CoA + dTDP-4-amino-4,6-dideoxy-D-galactose -> Coenzyme A + dTDP-4-acetamido-4,6-dideoxy-D-galactose + proton | cytosol | 2.3.1.210 | SEEE1018_RS42640 | -
DTDP-4-Dehydrorhamnose 3, 5-Epimerase | dTDP-4-dehydro-6-deoxy-alpha-D-glucose(2-) -> dTDP-4-dehydro-6-deoxy-L-mannose(2-) | cytosol | 5.1.3.13 | SEEE1018_RS28285 | -
myristoyl-lipoteichoic acid synthesis (n=24), linked, N-acetylglucosamine substituted | Myristoyllipoteichoic acid (n=24), linked, unsubstituted + 24 UDP-N-acetyl-alpha-D-glucosamine(2-) <-> 24 proton + Myristoyllipoteichoic acid (n=24), linked, N-acetyl-D-glucosamine + 24 UDP | cytosol | 2.7.8.- | SEEE1018_RS42670 | -
palmitoyl-lipoteichoic acid synthesis (n=24), linked, N-acetylglucosamine substituted | Palmitoyllipoteichoic acid (n=24), linked, unsubstituted + 24 UDP-N-acetyl-alpha-D-glucosamine(2-) <-> 24 proton + Palmitoyllipoteichoic acid (n=24), linked, N-acetyl-D-glucosamine + 24 UDP | cytosol | 2.7.8.- | SEEE1018_RS42670 | -
stearoyl-lipoteichoic acid synthesis (n=24), linked, N-acetylglucosamine substituted | Stearoyllipoteichoic acid (n=24), linked, unsubstituted + 24 UDP-N-acetyl-alpha-D-glucosamine(2-) <-> 24 proton + Stearoyllipoteichoic acid (n=24), linked, N-acetyl-D-glucosamine + 24 UDP | cytosol | 2.7.8.- | SEEE1018_RS42670 | -
anteisopentadecanoyl-lipoteichoic acid synthesis (n=24), linked, N-acetylglucosamine substituted | Anteisopentadecanoyllipoteichoic acid (n=24), linked, unsubstituted + 24 UDP-N-acetyl-alpha-D-glucosamine(2-) <-> Anteisopentadecanoyllipoteichoic acid (n=24), linked, N-acetyl-D-glucosamine + 24 proton + 24 UDP | cytosol | 2.7.8.- | SEEE1018_RS42670 | -
anteisoheptadecanoyl-lipoteichoic acid synthesis (n=24), linked, N-acetylglucosamine substituted | Anteisoheptadecanoyllipoteichoic acid (n=24), linked, unsubstituted + 24 UDP-N-acetyl-alpha-D-glucosamine(2-) <-> Anteisoheptadecanoyllipoteichoic acid (n=24), linked, N-acetyl-D-glucosamine + 24 proton + 24 UDP | cytosol | 2.7.8.- | SEEE1018_RS42670 | -
isotetradecanoyl-lipoteichoic acid synthesis (n=24), linked, N-acetylglucosamine substituted | Isotetradecanoyllipoteichoic acid (n=24), linked, unsubstituted + 24 UDP-N-acetyl-alpha-D-glucosamine(2-) <-> 24 proton + Isotetradecanoyllipoteichoic acid (n=24), linked, N-acetyl-D-glucosamine + 24 UDP | cytosol | 2.7.8.- | SEEE1018_RS42670 | -
isopentadecanoyl-lipoteichoic acid synthesis (n=24), linked, N-acetylglucosamine substituted | Isopentadecanoyllipoteichoic acid (n=24), linked, unsubstituted + 24 UDP-N-acetyl-alpha-D-glucosamine(2-) <-> 24 proton + Isopentadecanoyllipoteichoic acid (n=24), linked, N-acetyl-D-glucosamine + 24 UDP | cytosol | 2.7.8.- | SEEE1018_RS42670 | -
isohexadecanoyl-lipoteichoic acid synthesis (n=24), linked, N-acetylglucosamine substituted | Isohexadecanoyllipoteichoic acid (n=24), linked, unsubstituted + 24 UDP-N-acetyl-alpha-D-glucosamine(2-) <-> 24 proton + Isohexadecanoyllipoteichoic acid (n=24), linked, N-acetyl-D-glucosamine + 24 UDP | cytosol | 2.7.8.- | SEEE1018_RS42670 | -
isoheptadecanoyl-lipoteichoic acid synthesis (n=24), linked, N-acetylglucosamine substituted | Isoheptadecanoyllipoteichoic acid (n=24), linked, unsubstituted + 24 UDP-N-acetyl-alpha-D-glucosamine(2-) <-> 24 proton + Isoheptadecanoyllipoteichoic acid (n=24), linked, N-acetyl-D-glucosamine + 24 UDP | cytosol | 2.7.8.- | SEEE1018_RS42670 | -
UDP-N-acetylenolpyruvoylglucosamine reductase | proton + Nicotinamide adenine dinucleotide phosphate - reduced + UDP-N-acetyl-3-O-(1-carboxyvinyl)-D-glucosamine -> Nicotinamide adenine dinucleotide phosphate + UDP-N-acetylmuramate | cytosol | 1.1.1.158 | SEEE1018_RS31440 | -
UDP-N-acetylmuramoyl-L-alanine synthetase | L-alanine + ATP + UDP-N-acetylmuramate -> ADP + proton + hydrogenphosphate + UDP-N-acetylmuramoyl-L-alanine | cytosol | 6.3.2.8 | SEEE1018_RS31850 | -
UDP-N-acetylmuramoyl-L-alanyl-D-glutamate synthetase | ATP + D-Glutamate + UDP-N-acetylmuramoyl-L-alanine -> ADP + proton + hydrogenphosphate + UDP-N-acetylmuramoyl-L-alanyl-D-glutamate | cytosol | 6.3.2.9 | SEEE1018_RS31835 | -
UDP-N-acetylmuramoyl-L-alanyl-D-glutamyl-meso-2,6-diaminopimelate synthetase | meso-2,6-Diaminoheptanedioate + ATP + UDP-N-acetylmuramoyl-L-alanyl-D-glutamate -> ADP + proton + hydrogenphosphate + UDP-N-acetylmuramoyl-L-alanyl-D-gamma-glutamyl-meso-2,6-diaminopimelate | cytosol | 6.3.2.13 | SEEE1018_RS31820 | -
UDP-N-acetylmuramoyl-L-alanyl-D-glutamyl-meso-2,6-diaminopimeloyl-D-alanyl-D-alanine synthetase | D-Alanyl-D-alanine + ATP + UDP-N-acetylmuramoyl-L-alanyl-D-gamma-glutamyl-meso-2,6-diaminopimelate -> ADP + proton + hydrogenphosphate + UDP-N-acetylmuramoyl-L-alanyl-D-glutamyl-meso-2,6-diaminopimeloyl-D-alanyl-D-alanine | cytosol | 6.3.2.15 | - | -
phospho-N-acetylmuramoyl-pentapeptide-transferase (meso-2,6-diaminopimelate) | Undecaprenyl phosphate + UDP-N-acetylmuramoyl-L-alanyl-D-glutamyl-meso-2,6-diaminopimeloyl-D-alanyl-D-alanine -> Undecaprenyl-diphospho-N-acetylmuramoyl-L-alanyl-D-glutamyl-meso-2,6-diaminopimeloyl-D-alanyl-D-alanine + UMP | cytosol | 2.7.8.13 | SEEE1018_RS31830 | -
UDP-N-acetylglucosamine-N-acetylmuramyl-(pentapeptide)pyrophosphoryl-undecaprenol N-acetylglucosamine transferase | UDP-N-acetyl-alpha-D-glucosamine(2-) + Undecaprenyl-diphospho-N-acetylmuramoyl-L-alanyl-D-glutamyl-meso-2,6-diaminopimeloyl-D-alanyl-D-alanine -> proton + Undecaprenyl-diphospho-N-acetylmuramoyl-(N-acetylglucosamine)-L-ala-D-glu-meso-2,6-diaminopimeloyl-D-ala-D-ala + UDP | cytosol | 2.4.1.227 | SEEE1018_RS31845 | -
glutamine synthetase (uaagmda) | ATP + Ammonium + Undecaprenyl-diphospho-N-acetylmuramoyl-(N-acetylglucosamine)-L-ala-D-glu-meso-2,6-diaminopimeloyl-D-ala-D-ala -> ADP + proton + hydrogenphosphate + Undecaprenyl-diphospho-N-acetylmuramoyl-(N-acetylglucosamine)-L-alanyl-D-glutaminyl-meso-2,6-diaminopimeloyl-D-alanyl-D-alanine | cytosol | 6.3.1.2 | SEEE1018_RS25555 | -
Peptidoglycan subunit synthesis | Peptidoglycan polymer (n-1 subunits) + proton + Undecaprenyl-diphospho-N-acetylmuramoyl-(N-acetylglucosamine)-L-ala-D-glu-meso-2,6-diaminopimeloyl-D-ala-D-ala -> Peptidoglycan polymer (n subunits) + Carbon dioxide + Undecaprenyl diphosphate | cytosol | - | SEEE1018_RS27525 or SEEE1018_RS32170 | -
undecaprenyl-diphosphatase | Water + Undecaprenyl diphosphate -> proton + hydrogenphosphate + Undecaprenyl phosphate | cytosol | 3.6.1.27 | SEEE1018_RS44045 | -
UDP-N-acetylglucosamine:undecaprenylphosphate N-acetylglucosamine -1-phosphate transferase | UDP-N-acetyl-alpha-D-glucosamine(2-) + Undecaprenyl phosphate -> UMP + Undecaprenyl diphospho N-acetyl-glucosamine | cytosol | 2.7.8.33 | SEEE1018_RS42670 | -
phospho-N-acetylmuramoyl-pentapeptide-transferase (gamma-glutamate) | UDP-N-acetylmuramoyl-L-alanyl-gamma-D-glutamyl-L-lysyl-D-alanyl-D-alanine + Undecaprenyl phosphate -> Undecaprenyl-diphospho-N-acetylmuramoyl-L-alanyl-gamma-D-glutamyl-L-lysyl-D-alanyl-D-alanine + UMP | cytosol | 2.7.8.13 | SEEE1018_RS31830 | -
UDP-N-acetylglucosamine-N-acetylmuramyl-(pentapeptide)pyrophosphoryl-undecaprenol N-acetylglucosamine transferase | Undecaprenyl-diphospho-N-acetylmuramoyl-L-alanyl-gamma-D-glutamyl-L-lysyl-D-alanyl-D-alanine + UDP-N-acetyl-alpha-D-glucosamine(2-) -> proton + Undecaprenyl-diphospho-N-acetylmuramoyl-(N-acetylglucosamine)-L-alanyl-gamma-D-glutamyl-L-lysyl-D-alanyl-D-alanine + UDP | cytosol | 2.4.1.227 | SEEE1018_RS31845 | -
glutamine synthetase (uaaGgla) | ATP + Ammonium + Undecaprenyl-diphospho-N-acetylmuramoyl-(N-acetylglucosamine)-L-alanyl-gamma-D-glutamyl-L-lysyl-D-alanyl-D-alanine -> ADP + proton + hydrogenphosphate + Undecaprenyl-diphospho-N-acetylmuramoyl-(N-acetylglucosamine)-L-alanyl-D-isoglutaminyl-L-lysyl-D-alanyl-D-alanine | cytosol | 6.3.1.2 | SEEE1018_RS25555 | -
Undecaprenyl diphosphate synthase | Farnesyl diphosphate + 8 Isopentenyl diphosphate -> 8 Diphosphate + Undecaprenyl diphosphate | cytosol | 2.5.1.31 | SEEE1018_RS32330 | -
URFGTT | 2-Octaprenyl-6-methoxy-1,4-benzoquinone + S-Adenosyl-L-methionine -> 2-Octaprenyl-3-methyl-6-methoxy-1,4-benzoquinone + S-Adenosyl-L-homocysteine + proton | cytosol | 2.1.1.- | 885381.3.3976_13.peg | -